# Biosynthesis of secondary metabolites - Desulfovibrio desulfuricans ATCC 27774 (part 2 of 2)
KEGG pathway dds01110
Organism: Desulfovibrio desulfuricans ATCC 27774 (Prokaryotes > Bacteria > Thermodesulfobacteriota > Desulfovibrio)
Projected from a reference pathway through KEGG orthologs, so not all of it need apply to this organism.

## Further reactions
* Phenylpyruvate <=> L-Phenylalanine. L-Phenylalanine + 2-Oxoglutarate <=> Phenylpyruvate + L-Glutamate (R00694, EC 2.6.1.1, 2.6.1.9). Catalysed by aspartate aminotransferase: Ddes_2245; histidinol-phosphate aminotransferase: Ddes_0761; aspartate aminotransferase: Ddes_2089.
* L-Arogenate <=> L-Phenylalanine. L-Arogenate <=> L-Phenylalanine + H2O + CO2 (R00691, EC 4.2.1.51). Catalysed by chorismate mutase / prephenate dehydratase: Ddes_0336.
* trans,trans-Farnesyl diphosphate <=> di-trans,poly-cis-Undecaprenyl diphosphate. trans,trans-Farnesyl diphosphate + 8 Isopentenyl diphosphate <=> di-trans,poly-cis-Undecaprenyl diphosphate + 8 Diphosphate (R06447, EC 2.5.1.31). Catalysed by undecaprenyl diphosphate synthase: Ddes_0518.
* trans,trans-Farnesyl diphosphate <=> all-trans-Octaprenyl diphosphate. trans,trans-Farnesyl diphosphate + 5 Isopentenyl diphosphate <=> all-trans-Octaprenyl diphosphate + 5 Diphosphate (R09248, EC 2.5.1.90). Catalysed by octaprenyl-diphosphate synthase: Ddes_1912.
* Acyl-carrier protein + Malonyl-CoA <=> Malonyl-[acyl-carrier protein]. Malonyl-CoA + Acyl-carrier protein <=> CoA + Malonyl-[acyl-carrier protein] (R01626, EC 2.3.1.39). Catalysed by [acyl-carrier-protein] S-malonyltransferase: Ddes_0744.
* Acetyl-CoA <=> Malonyl-CoA. ATP + Acetyl-CoA + HCO3- <=> ADP + Orthophosphate + Malonyl-CoA (R00742, EC 6.4.1.2). Catalysed by acetyl-CoA carboxylase carboxyl transferase subunit alpha: Ddes_0458.
* Acetaldehyde <=> Acetate. Acetaldehyde + NAD+ + H2O <=> Acetate + NADH + H+ (R00710, EC 1.2.1.3). Catalysed by aldehyde dehydrogenase (NAD+): Ddes_1981.
* Acetate <=> Acetyl-CoA. ATP + Acetate + CoA <=> AMP + Diphosphate + Acetyl-CoA (R00235, EC 6.2.1.1). Catalysed by acetyl-CoA synthetase: Ddes_1748.
* Malonyl-CoA <=> Dodecanoyl-[acyl-carrier protein]. Malonyl-CoA + Acetyl-CoA <=> Dodecanoyl-[acyl-carrier protein] (R11671). Catalysed by 3-oxoacyl-[acyl-carrier protein] reductase: Ddes_1614; enoyl-[acyl-carrier protein] reductase I: Ddes_1048; [acyl-carrier-protein] S-malonyltransferase: Ddes_0744.
* L-Aspartate <=> Oxaloacetate. L-Aspartate + 2-Oxoglutarate <=> Oxaloacetate + L-Glutamate (R00355, EC 2.6.1.1). Catalysed by aspartate aminotransferase: Ddes_2245; aspartate aminotransferase: Ddes_2089.
* Pyruvate <=> Phosphoenolpyruvate. ATP + Pyruvate + H2O <=> AMP + Phosphoenolpyruvate + Orthophosphate (R00199, EC 2.7.9.2). Catalysed by pyruvate, water dikinase: Ddes_1552, Ddes_1565, Ddes_1568, Ddes_1644.
* Pyruvate <=> Phosphoenolpyruvate. ATP + Pyruvate <=> ADP + Phosphoenolpyruvate (R00200, EC 2.7.1.40). Catalysed by pyruvate kinase: Ddes_1103.
* Pyruvate <=> Acetyl-CoA. Pyruvate + CoA + NAD+ <=> Acetyl-CoA + CO2 + NADH + H+ (R00209, EC 1.2.1.104). Catalysed by dihydrolipoyl dehydrogenase: Ddes_0151, Ddes_1416, Ddes_2347.
* Pyruvate <=> Acetyl-CoA. 2 Reduced ferredoxin + Acetyl-CoA + CO2 + 2 H+ <=> 2 Oxidized ferredoxin + Pyruvate + CoA (R01196, EC 1.2.7.1, 1.2.7.11). Catalysed by 2-oxoglutarate/2-oxoacid ferredoxin oxidoreductase subunit alpha: Ddes_0137; 2-oxoglutarate/2-oxoacid ferredoxin oxidoreductase subunit beta: Ddes_0136; pyruvate-ferredoxin/flavodoxin oxidoreductase: Ddes_0298.
* 4-Coumarate <=> 4-Hydroxystyrene. 4-Coumarate <=> 4-Hydroxystyrene + CO2 (R02952, EC 4.1.1.102). Catalysed by flavin prenyltransferase: Ddes_2278.
* L-Tyrosine <=> 3-(4-Hydroxyphenyl)pyruvate. L-Tyrosine + 2-Oxoglutarate <=> 3-(4-Hydroxyphenyl)pyruvate + L-Glutamate (R00734, EC 2.6.1.1, 2.6.1.9). Catalysed by aspartate aminotransferase: Ddes_2245; histidinol-phosphate aminotransferase: Ddes_0761; aspartate aminotransferase: Ddes_2089.
* Dimethylallyl diphosphate <=> tRNA containing 6-isopentenyladenosine. Dimethylallyl diphosphate + tRNA adenine <=> Diphosphate + tRNA containing 6-isopentenyladenosine (R01122, EC 2.5.1.75). Catalysed by tRNA dimethylallyltransferase: Ddes_2036.
* Dimethylallyl diphosphate <=> 1-Hydroxy-2-methyl-2-butenyl 4-diphosphate. Dimethylallyl diphosphate + 2 Oxidized ferredoxin + H2O <=> 1-Hydroxy-2-methyl-2-butenyl 4-diphosphate + 2 Reduced ferredoxin + 2 H+ (R08210, EC 1.17.7.4). Catalysed by 4-hydroxy-3-methylbut-2-en-1-yl diphosphate reductase: Ddes_2083.
* Chorismate <=> 3-[(1-Carboxyvinyl)oxy]benzoate. Chorismate <=> 3-[(1-Carboxyvinyl)oxy]benzoate + H2O (R10666, EC 4.2.1.151). Catalysed by chorismate dehydratase: Ddes_1281.
* 3-[(1-Carboxyvinyl)oxy]benzoate <=> 6-Amino-6-deoxyfutalosine. S-Adenosyl-L-methionine + 3-[(1-Carboxyvinyl)oxy]benzoate + H2O <=> 6-Amino-6-deoxyfutalosine + L-Methionine + HCO3- (R10667, EC 2.5.1.120). Catalysed by aminodeoxyfutalosine synthase: Ddes_1279.
* Dehypoxanthine futalosine <=> Cyclic dehypoxanthine futalosine. Dehypoxanthine futalosine + S-Adenosyl-L-methionine <=> Cyclic dehypoxanthine futalosine + 5'-Deoxyadenosine + L-Methionine (R08588, EC 1.21.98.1). Catalysed by cyclic dehypoxanthinyl futalosine synthase: Ddes_1280.
* Cyclic dehypoxanthine futalosine <=> 1,4-Dihydroxy-6-naphthoate. Cyclic dehypoxanthine futalosine <=> 1,4-Dihydroxy-6-naphthoate + Glycerone (R08589, EC 4.1.99.29). Catalysed by 5,8-dihydroxy-2-naphthoate synthase: Ddes_1278.
* 6-Amino-6-deoxyfutalosine <=> Futalosine. 6-Amino-6-deoxyfutalosine + H2O <=> Futalosine + Ammonia (R10695, EC 3.5.4.40). Catalysed by aminodeoxyfutalosine deaminase: Ddes_1874.
* Futalosine <=> Dehypoxanthine futalosine. Futalosine + H2O <=> Dehypoxanthine futalosine + Hypoxanthine (R08587, EC 3.2.2.26). Catalysed by futalosine hydrolase: Ddes_1911.
* Isochorismate <=> Salicylate. Isochorismate <=> Salicylate + Pyruvate (R06602, EC 4.2.99.21). Catalysed by isochorismate pyruvate lyase: Ddes_1346.
* 2-Oxoglutarate <=> Succinyl-CoA. 2 Reduced ferredoxin + Succinyl-CoA + CO2 + 2 H+ <=> 2 Oxidized ferredoxin + 2-Oxoglutarate + CoA (R01197, EC 1.2.7.11, 1.2.7.3). Catalysed by 2-oxoglutarate/2-oxoacid ferredoxin oxidoreductase subunit alpha: Ddes_0137; 2-oxoglutarate/2-oxoacid ferredoxin oxidoreductase subunit beta: Ddes_0136; 2-oxoglutarate ferredoxin oxidoreductase subunit delta: Ddes_0138; 2-oxoglutarate ferredoxin oxidoreductase subunit gamma: Ddes_0135.
* 2-Oxoglutarate <=> Succinyl-CoA. 2-Oxoglutarate + CoA + NAD+ <=> Succinyl-CoA + CO2 + NADH + H+ (R08549, EC 1.2.1.105). Catalysed by dihydrolipoyl dehydrogenase: Ddes_0151, Ddes_1416, Ddes_2347.
* L-Glutamate <=> 2-Oxoglutarate. 2 L-Glutamate + NADP+ <=> L-Glutamine + 2-Oxoglutarate + NADPH + H+ (R00114, EC 1.4.1.13). Catalysed by glutamate synthase (NADPH) small chain: Ddes_1984.
* L-Glutamate <=> L-Glutamyl 5-phosphate. ATP + L-Glutamate <=> ADP + L-Glutamyl 5-phosphate (R00239, EC 2.7.2.11). Catalysed by glutamate 5-kinase: Ddes_2247.
* L-Glutamate <=> N-Acetyl-L-glutamate. Acetyl-CoA + L-Glutamate <=> CoA + N-Acetyl-L-glutamate (R00259, EC 2.3.1.1). Catalysed by amino-acid N-acetyltransferase: Ddes_1675; glutamate N-acetyltransferase / amino-acid N-acetyltransferase: Ddes_2068.
* N-Acetyl-L-glutamate <=> N-Acetyl-L-glutamate 5-phosphate. ATP + N-Acetyl-L-glutamate <=> ADP + N-Acetyl-L-glutamate 5-phosphate (R02649, EC 2.7.2.8). Catalysed by acetylglutamate kinase: Ddes_0190.
* 3-Phospho-D-glycerate <=> 3-Phospho-D-glyceroyl phosphate. ATP + 3-Phospho-D-glycerate <=> ADP + 3-Phospho-D-glyceroyl phosphate (R01512, EC 2.7.2.3). Catalysed by phosphoglycerate kinase: Ddes_0479.
* L-Serine <=> Pyruvate. L-Serine <=> Pyruvate + Ammonia (R00220, EC 4.3.1.17, 4.3.1.19). Catalysed by L-serine dehydratase: Ddes_2309; threonine dehydratase: Ddes_1763.
* L-Serine <=> O-Phospho-L-serine. O-Phospho-L-serine + H2O <=> L-Serine + Orthophosphate (R00582, EC 3.1.3.3). Catalysed by phosphoserine phosphatase: Ddes_1017.
* L-Homocysteine <=> L-Methionine. 5-Methyltetrahydrofolate + L-Homocysteine <=> Tetrahydrofolate + L-Methionine (R00946, EC 2.1.1.13). Catalysed by 5-methyltetrahydrofolate--homocysteine methyltransferase: Ddes_1442.
* 2-(2'-Methylthio)ethylmalic acid <=> 3-(2'-Methylthio)ethylmalic acid (R08620, EC 4.2.1.170). Catalysed by 3-isopropylmalate/(R)-2-methylmalate dehydratase large subunit: Ddes_0506.
* 2-Oxo-5-methylthiopentanoic acid <=> Homomethionine. 2-Oxo-5-methylthiopentanoic acid + L-Amino acid <=> Homomethionine + 2-Oxo acid (R08622, EC 2.6.1.-). Catalysed by branched-chain amino acid aminotransferase: Ddes_2143, Ddes_2275.
* D-Glycerate <=> 2-Phospho-D-glycerate. D-Glycerate + ATP <=> 2-Phospho-D-glycerate + ADP (R08572, EC 2.7.1.165). Catalysed by glycerate 2-kinase: Ddes_1860.
* 2-Phospho-D-glycerate <=> Phosphoenolpyruvate. 2-Phospho-D-glycerate <=> Phosphoenolpyruvate + H2O (R00658, EC 4.2.1.11). Catalysed by enolase 1/2/3: Ddes_2216.
* 2-Phospho-D-glycerate <=> 3-Phospho-D-glycerate (R01518, EC 5.4.2.12). Catalysed by 2,3-bisphosphoglycerate-independent phosphoglycerate mutase: Ddes_0561.
* Ammonia <=> L-Glutamine. L-Glutamine + H2O <=> L-Glutamate + Ammonia (R00256, EC 3.5.1.2, 6.3.5.5). Catalysed by glutaminase: Ddes_0048; carbamoyl-phosphate synthase large subunit: Ddes_1096; carbamoyl-phosphate synthase small subunit: Ddes_1097; phosphoribosylformylglycinamidine synthase subunit PurQ / glutaminase: Ddes_0976.
* L-Proline <=> (S)-1-Pyrroline-5-carboxylate. L-Proline + NAD+ <=> (S)-1-Pyrroline-5-carboxylate + NADH + H+ (R01248, EC 1.5.1.2). Catalysed by pyrroline-5-carboxylate reductase: Ddes_0893.
* L-Proline <=> (S)-1-Pyrroline-5-carboxylate. L-Proline + NADP+ <=> (S)-1-Pyrroline-5-carboxylate + NADPH + H+ (R01251, EC 1.5.1.2). Catalysed by pyrroline-5-carboxylate reductase: Ddes_0893.
* ATP + Glycerol <=> ADP + sn-Glycerol 3-phosphate (R00847, EC 2.7.1.30). Catalysed by glycerol kinase: Ddes_1347.
* Links D-Glyceraldehyde and D-Glycerate. D-Glyceraldehyde + NAD+ + H2O <=> D-Glycerate + NADH + H+ (R01752, EC 1.2.1.3). Catalysed by aldehyde dehydrogenase (NAD+): Ddes_1981.
* CDP-diacylglycerol <=> Phosphatidylserine. CDP-diacylglycerol + L-Serine <=> CMP + Phosphatidylserine (R01800, EC 2.7.8.8). Catalysed by CDP-diacylglycerol---serine O-phosphatidyltransferase: Ddes_0504.
* Phosphatidylserine <=> Phosphatidylethanolamine. Phosphatidylserine <=> Phosphatidylethanolamine + CO2 (R02055, EC 4.1.1.65). Catalysed by phosphatidylserine decarboxylase: Ddes_0503.
* Phosphatidate <=> CDP-diacylglycerol. CTP + Phosphatidate <=> Diphosphate + CDP-diacylglycerol (R01799, EC 2.7.7.41). Catalysed by phosphatidate cytidylyltransferase: Ddes_0517.
* Phosphatidate <=> 1-Acyl-sn-glycerol 3-phosphate. Phosphatidate + CoA <=> 1-Acyl-sn-glycerol 3-phosphate + Acyl-CoA (R02241, EC 2.3.1.51). Catalysed by 1-acyl-sn-glycerol-3-phosphate acyltransferase: Ddes_1167.
* 1,2-Diacyl-sn-glycerol <=> Phosphatidate. ATP + 1,2-Diacyl-sn-glycerol <=> ADP + Phosphatidate (R02240, EC 2.7.1.107). Catalysed by diacylglycerol kinase (ATP): Ddes_0770.
* ADP <=> ATP. ATP + NDP <=> ADP + Nucleoside triphosphate (R00331, EC 2.7.4.6). Catalysed by nucleoside-diphosphate kinase: Ddes_0894.
* L-Glutamate 5-semialdehyde <=> L-Glutamyl 5-phosphate. L-Glutamate 5-semialdehyde + Orthophosphate + NADP+ <=> L-Glutamyl 5-phosphate + NADPH + H+ (R03313, EC 1.2.1.41). Catalysed by glutamate-5-semialdehyde dehydrogenase: Ddes_0441.
* N-Acetyl-L-glutamate 5-semialdehyde <=> N-Acetyl-L-glutamate 5-phosphate. N-Acetyl-L-glutamate 5-semialdehyde + Orthophosphate + NADP+ <=> N-Acetyl-L-glutamate 5-phosphate + NADPH + H+ (R03443, EC 1.2.1.38). Catalysed by N-acetyl-gamma-glutamyl-phosphate reductase: Ddes_0802.
* sn-Glycerol 3-phosphate <=> Glycerone phosphate. sn-Glycerol 3-phosphate + NAD+ <=> Glycerone phosphate + NADH + H+ (R00842, EC 1.1.1.94). Catalysed by glycerol-3-phosphate dehydrogenase (NAD(P)+): Ddes_1879.
* sn-Glycerol 3-phosphate <=> Glycerone phosphate. sn-Glycerol 3-phosphate + NADP+ <=> Glycerone phosphate + NADPH + H+ (R00844, EC 1.1.1.94). Catalysed by glycerol-3-phosphate dehydrogenase (NAD(P)+): Ddes_1879.
* sn-Glycerol 3-phosphate <=> Glycerone phosphate. sn-Glycerol 3-phosphate + FAD <=> Glycerone phosphate + FADH2 (R00848, EC 1.1.5.3). Catalysed by glycerol-3-phosphate dehydrogenase: Ddes_1521; glycerol-3-phosphate dehydrogenase subunit B: Ddes_1520; glycerol-3-phosphate dehydrogenase subunit C: Ddes_1519.
* sn-Glycerol 3-phosphate <=> 1-Acyl-sn-glycerol 3-phosphate. Acyl phosphate + sn-Glycerol 3-phosphate <=> 1-Acyl-sn-glycerol 3-phosphate + Orthophosphate (R12241, EC 2.3.1.275). Catalysed by acyl phosphate:glycerol-3-phosphate acyltransferase: Ddes_0104.
* D-Ribulose 5-phosphate <=> D-Xylulose 5-phosphate (R01529, EC 5.1.3.1). Catalysed by ribulose-phosphate 3-epimerase: Ddes_0481.
* 2-Polyprenyl-6-methoxy-1,4-benzoquinone <=> 2-Polyprenyl-3-methyl-6-methoxy-1,4-benzoquinone. 2-Polyprenyl-6-methoxy-1,4-benzoquinone + S-Adenosyl-L-methionine <=> 2-Polyprenyl-3-methyl-6-methoxy-1,4-benzoquinone + S-Adenosyl-L-homocysteine (R08774). Catalysed by demethylmenaquinone methyltransferase / 2-methoxy-6-polyprenyl-1,4-benzoquinol methylase: Ddes_1908.
* D-Fructose 6-phosphate <=> D-Fructose 1,6-bisphosphate. ATP + D-Fructose 6-phosphate <=> ADP + D-Fructose 1,6-bisphosphate (R00756, EC 2.7.1.11). Catalysed by 6-phosphofructokinase 1: Ddes_1423.
* D-Fructose 1,6-bisphosphate <=> Glycerone phosphate + D-Glyceraldehyde 3-phosphate (R01068, EC 4.1.2.13). Catalysed by fructose-bisphosphate aldolase, class II: Ddes_0131; fructose-bisphosphate aldolase / 2-amino-3,7-dideoxy-D-threo-hept-6-ulosonate synthase: Ddes_0338.
* D-Glyceraldehyde 3-phosphate <=> Glycerone phosphate (R01015, EC 5.3.1.1). Catalysed by triosephosphate isomerase (TIM): Ddes_1176.
* D-Glyceraldehyde 3-phosphate <=> 3-Phospho-D-glyceroyl phosphate. D-Glyceraldehyde 3-phosphate + Orthophosphate + NAD+ <=> 3-Phospho-D-glyceroyl phosphate + NADH + H+ (R01061, EC 1.2.1.12). Catalysed by glyceraldehyde 3-phosphate dehydrogenase (phosphorylating): Ddes_0132, Ddes_0156.
* D-Glyceraldehyde 3-phosphate + D-Fructose 6-phosphate <=> D-Erythrose 4-phosphate + D-Xylulose 5-phosphate. D-Fructose 6-phosphate + D-Glyceraldehyde 3-phosphate <=> D-Erythrose 4-phosphate + D-Xylulose 5-phosphate (R01067, EC 2.2.1.1). Catalysed by transketolase: Ddes_0480.
* D-Glyceraldehyde 3-phosphate + Sedoheptulose 7-phosphate <=> D-Xylulose 5-phosphate + D-Ribose 5-phosphate. Sedoheptulose 7-phosphate + D-Glyceraldehyde 3-phosphate <=> D-Ribose 5-phosphate + D-Xylulose 5-phosphate (R01641, EC 2.2.1.1). Catalysed by transketolase: Ddes_0480.
* D-Ribose 5-phosphate <=> 5-Phospho-alpha-D-ribose 1-diphosphate. ATP + D-Ribose 5-phosphate <=> AMP + 5-Phospho-alpha-D-ribose 1-diphosphate (R01049, EC 2.7.6.1). Catalysed by ribose-phosphate pyrophosphokinase: Ddes_1451.
* D-Ribose 5-phosphate <=> D-Ribulose 5-phosphate (R01056, EC 5.3.1.6). Catalysed by ribose 5-phosphate isomerase B: Ddes_1446.
* D-Fructose 6-phosphate <=> D-Fructose 1,6-bisphosphate. D-Fructose 1,6-bisphosphate + H2O <=> D-Fructose 6-phosphate + Orthophosphate (R00762, EC 3.1.3.11). Catalysed by fructose-1,6-bisphosphatase II: Ddes_0753; fructose-1,6-bisphosphatase I: Ddes_1197.
* L-Aspartate 4-semialdehyde + 6-Deoxy-5-ketofructose 1-phosphate <=> 2-Amino-3,7-dideoxy-D-threo-hept-6-ulosonic acid. L-Aspartate 4-semialdehyde + 6-Deoxy-5-ketofructose 1-phosphate <=> 2-Amino-3,7-dideoxy-D-threo-hept-6-ulosonic acid + Hydroxypyruvaldehyde phosphate (R08568, EC 2.2.1.10). Catalysed by fructose-bisphosphate aldolase / 2-amino-3,7-dideoxy-D-threo-hept-6-ulosonate synthase: Ddes_0338.
* 2-Amino-3,7-dideoxy-D-threo-hept-6-ulosonic acid <=> 3-Dehydroquinate. 2-Amino-3,7-dideoxy-D-threo-hept-6-ulosonic acid + H2O + NAD+ <=> 3-Dehydroquinate + Ammonia + NADH + H+ (R08569, EC 1.4.1.24). Catalysed by 3-dehydroquinate synthase II: Ddes_0337.
* 2-Oxoadipate <=> Glutaryl-CoA. 2-Oxoadipate + CoA + NAD+ <=> Glutaryl-CoA + CO2 + NADH + H+ (R01933, EC 1.2.1.-). Catalysed by dihydrolipoyl dehydrogenase: Ddes_0151, Ddes_1416, Ddes_2347.
* Indole <=> L-Tryptophan. L-Serine + Indole <=> L-Tryptophan + H2O (R00674, EC 4.2.1.20). Catalysed by tryptophan synthase alpha chain: Ddes_1587; tryptophan synthase beta chain: Ddes_0583, Ddes_1588.
* meso-2,6-Diaminoheptanedioate <=> L-2-Amino-6-oxoheptanedioate. meso-2,6-Diaminoheptanedioate + NADP+ + H2O <=> L-2-Amino-6-oxoheptanedioate + Ammonia + NADPH + H+ (R02755, EC 1.4.1.16). Catalysed by diaminopimelate dehydrogenase: Ddes_1119.
* L-Arginine <=> Agmatine. L-Arginine <=> Agmatine + CO2 (R00566, EC 4.1.1.19). Catalysed by arginine decarboxylase: Ddes_0901.
* Agmatine <=> N1-[(S)-3-amino-3-carboxypropyl]agmatine. N1-[(S)-3-amino-3-carboxypropyl]agmatine + NADP+ + H2O <=> Agmatine + L-Aspartate 4-semialdehyde + NADPH + H+ (R13291, EC 1.5.1.55). Catalysed by carboxyaminopropylagmatine dehydrogenase: Ddes_0125.
* N1-[(S)-3-amino-3-carboxypropyl]agmatine <=> N1-(3-Aminopropyl)agmatine. N1-[(S)-3-amino-3-carboxypropyl]agmatine <=> N1-(3-Aminopropyl)agmatine + CO2 (R13284, EC 4.1.1.127). Catalysed by carboxyaminopropylagmatine decarboxylase: Ddes_0124.
* N1-(3-Aminopropyl)agmatine <=> Spermidine. N1-(3-Aminopropyl)agmatine + H2O <=> Spermidine + Urea (R10347, EC 3.5.3.24). Catalysed by N1-aminopropylagmatine ureohydrolase: Ddes_0074.
* Prephenate <=> 3-(4-Hydroxyphenyl)pyruvate. Prephenate + NAD+ <=> 3-(4-Hydroxyphenyl)pyruvate + CO2 + NADH + H+ (R01728, EC 1.3.1.12). Catalysed by prephenate dehydrogenase: Ddes_0334.
* Isocitrate <=> Oxalosuccinate. Isocitrate + NADP+ <=> Oxalosuccinate + NADPH + H+ (R01899, EC 1.1.1.42). Catalysed by isocitrate dehydrogenase: Ddes_0101.
* Oxalosuccinate <=> 2-Oxoglutarate. Oxalosuccinate <=> 2-Oxoglutarate + CO2 (R00268, EC 1.1.1.42). Catalysed by isocitrate dehydrogenase: Ddes_0101.
* (S)-Malate <=> Fumarate. (S)-Malate <=> Fumarate + H2O (R01082, EC 4.2.1.2). Catalysed by fumarate hydratase subunit alpha: Ddes_1528; fumarate hydratase subunit beta: Ddes_1529.
* D-Glucose 1-phosphate <=> alpha-D-Glucose 6-phosphate (R00959, EC 5.4.2.2). Catalysed by phosphoglucomutase: Ddes_1209.
* alpha-D-Glucose 6-phosphate <=> beta-D-Glucose 6-phosphate (R02739, EC 5.3.1.9). Catalysed by glucose-6-phosphate isomerase: Ddes_0851.
* D-Glucono-1,5-lactone 6-phosphate <=> 6-Phospho-D-gluconate. D-Glucono-1,5-lactone 6-phosphate + H2O <=> 6-Phospho-D-gluconate (R02035, EC 3.1.1.31). Catalysed by 6-phosphogluconolactonase: Ddes_1131.
* alpha-D-Glucose 6-phosphate <=> beta-D-Fructose 6-phosphate (R02740, EC 5.3.1.9). Catalysed by glucose-6-phosphate isomerase: Ddes_0851.
* alpha-D-Glucose 6-phosphate <=> D-Fructose 6-phosphate (R13199, EC 5.3.1.9). Catalysed by glucose-6-phosphate isomerase: Ddes_0851.
* D-Glucose 1-phosphate <=> D-Glucose 6-phosphate (R08639, EC 5.4.2.2). Catalysed by phosphoglucomutase: Ddes_1209.
* D-Glucose 6-phosphate <=> D-Glucose. ATP + D-Glucose <=> ADP + D-Glucose 6-phosphate (R00299, EC 2.7.1.2). Catalysed by glucokinase: Ddes_1390.
* D-Glucose 6-phosphate <=> D-Fructose 6-phosphate (R00771, EC 5.3.1.9). Catalysed by glucose-6-phosphate isomerase: Ddes_0851.
* 1D-myo-Inositol 3-phosphate <=> myo-Inositol. 1D-myo-Inositol 3-phosphate + H2O <=> myo-Inositol + Orthophosphate (R01187, EC 3.1.3.25). Catalysed by myo-inositol-1(or 4)-monophosphatase: Ddes_1173.
* Starch <=> D-Glucose 1-phosphate. Starch + Orthophosphate <=> Amylose + D-Glucose 1-phosphate (R02111, EC 2.4.1.1). Catalysed by glycogen phosphorylase/synthase: Ddes_0468.
* Starch <=> Maltose + Dextrin. Starch <=> Dextrin + Maltose (R02112, EC 3.2.1.1). Catalysed by alpha-amylase: Ddes_0469.
* Maltodextrin <=> Maltose. Maltodextrin + H2O <=> Maltose (R11262, EC 3.2.1.1). Catalysed by alpha-amylase: Ddes_0469.
* L-Homoserine <=> O-Succinyl-L-homoserine. Succinyl-CoA + L-Homoserine <=> CoA + O-Succinyl-L-homoserine (R01777, EC 2.3.1.46). Catalysed by homoserine O-succinyltransferase/O-acetyltransferase: Ddes_1078.
* Succinate <=> Fumarate. Quinone + Succinate <=> Hydroquinone + Fumarate (R02164, EC 1.3.5.1). Catalysed by succinate dehydrogenase flavoprotein subunit: Ddes_1531; succinate dehydrogenase iron-sulfur subunit: Ddes_1532; succinate dehydrogenase subunit C: Ddes_1530.
* L-Threonine <=> 2-Oxobutanoate. L-Threonine <=> 2-Oxobutanoate + Ammonia (R00996, EC 4.3.1.19). Catalysed by threonine dehydratase: Ddes_1763.
* Aminofructose 6-phosphate <=> Iminoerythrose 4-phosphate. Aminofructose 6-phosphate + D-Ribose 5-phosphate <=> Iminoerythrose 4-phosphate + Sedoheptulose 7-phosphate (R06590, EC 2.2.1.1). Catalysed by transketolase: Ddes_0480.
* AMP <=> ADP. ATP + AMP <=> 2 ADP (R00127, EC 2.7.4.3). Catalysed by adenylate kinase: Ddes_1956.
* IMP <=> 1-(5'-Phosphoribosyl)-5-formamido-4-imidazolecarboxamide. IMP + H2O <=> 1-(5'-Phosphoribosyl)-5-formamido-4-imidazolecarboxamide (R01127, EC 3.5.4.10). Catalysed by phosphoribosylaminoimidazolecarboxamide formyltransferase / IMP cyclohydrolase: Ddes_2264.
* IMP <=> Xanthosine 5'-phosphate. IMP + NAD+ + H2O <=> Xanthosine 5'-phosphate + NADH + H+ (R01130, EC 1.1.1.205). Catalysed by IMP dehydrogenase: Ddes_1805.
* Xanthosine 5'-phosphate <=> Xanthine. Xanthosine 5'-phosphate + Diphosphate <=> Xanthine + 5-Phospho-alpha-D-ribose 1-diphosphate (R02142, EC 2.4.2.8). Catalysed by hypoxanthine phosphoribosyltransferase: Ddes_1440.
* Xanthosine 5'-phosphate <=> Xanthosine. Xanthosine 5'-phosphate + H2O <=> Xanthosine + Orthophosphate (R02719, EC 3.1.3.5). Catalysed by 5'/3'-nucleotidase: Ddes_0130; 5'-nucleotidase / UDP-sugar diphosphatase: Ddes_1511.
* Xanthosine <=> Xanthine. Xanthosine + Orthophosphate <=> Xanthine + alpha-D-Ribose 1-phosphate (R02297, EC 2.4.2.1). Catalysed by purine-nucleoside phosphorylase: Ddes_0461.
* L-Asparagine <=> L-Aspartate. L-Asparagine + H2O <=> L-Aspartate + Ammonia (R00485, EC 3.5.1.1). Catalysed by L-asparaginase: Ddes_2339.
* Sulfate <=> Adenylyl sulfate. ATP + Sulfate <=> Diphosphate + Adenylyl sulfate (R00529, EC 2.7.7.4). Catalysed by sulfate adenylyltransferase: Ddes_0454.
* L-Asparagine <=> L-Aspartate. ATP + L-Aspartate + L-Glutamine + H2O <=> AMP + Diphosphate + L-Asparagine + L-Glutamate (R00578, EC 6.3.5.4). Catalysed by asparagine synthase (glutamine-hydrolysing): Ddes_2055.
* Ethanol <=> Acetaldehyde. Ethanol + NAD+ <=> Acetaldehyde + NADH + H+ (R00754, EC 1.1.1.1). Catalysed by alcohol dehydrogenase: Ddes_1943.
* 5-Phosphoribosylamine <=> 5-Phospho-alpha-D-ribose 1-diphosphate. 5-Phosphoribosylamine + Diphosphate + L-Glutamate <=> L-Glutamine + 5-Phospho-alpha-D-ribose 1-diphosphate + H2O (R01072, EC 2.4.2.14). Catalysed by amidophosphoribosyltransferase: Ddes_0008.
* L-Leucine <=> 4-Methyl-2-oxopentanoate. L-Leucine + 2-Oxoglutarate <=> 4-Methyl-2-oxopentanoate + L-Glutamate (R01090, EC 2.6.1.42). Catalysed by branched-chain amino acid aminotransferase: Ddes_2143, Ddes_2275.
* beta-D-Glucose <=> beta-D-Glucose 6-phosphate. ATP + beta-D-Glucose <=> ADP + beta-D-Glucose 6-phosphate (R01600, EC 2.7.1.2). Catalysed by glucokinase: Ddes_1390.
* Apo-[acyl-carrier protein] <=> Acyl-carrier protein. CoA + Apo-[acyl-carrier protein] <=> Adenosine 3',5'-bisphosphate + Acyl-carrier protein (R01625, EC 2.7.8.7). Catalysed by holo-[acyl-carrier protein] synthase: Ddes_1144.
* alpha-D-Glucose <=> alpha-D-Glucose 6-phosphate. ATP + alpha-D-Glucose <=> ADP + alpha-D-Glucose 6-phosphate (R01786, EC 2.7.1.2). Catalysed by glucokinase: Ddes_1390.
* N-Acetylornithine <=> N-Acetyl-L-glutamate 5-semialdehyde. N-Acetylornithine + 2-Oxoglutarate <=> N-Acetyl-L-glutamate 5-semialdehyde + L-Glutamate (R02283, EC 2.6.1.11). Catalysed by acetylornithine/N-succinyldiaminopimelate aminotransferase: Ddes_1958.
* 5-Phosphoribosylamine <=> 5'-Phosphoribosylglycinamide. ATP + 5-Phosphoribosylamine + Glycine <=> ADP + Orthophosphate + 5'-Phosphoribosylglycinamide (R04144, EC 6.3.4.13). Catalysed by phosphoribosylamine---glycine ligase: Ddes_2323.
* 5'-Phosphoribosylglycinamide <=> 5'-Phosphoribosyl-N-formylglycinamide. 10-Formyltetrahydrofolate + 5'-Phosphoribosylglycinamide <=> Tetrahydrofolate + 5'-Phosphoribosyl-N-formylglycinamide (R04325, EC 2.1.2.2). Catalysed by phosphoribosylglycinamide formyltransferase 1: Ddes_2208.
* 5'-Phosphoribosyl-N-formylglycinamide <=> 2-(Formamido)-N1-(5'-phosphoribosyl)acetamidine. ATP + 5'-Phosphoribosyl-N-formylglycinamide + L-Glutamine + H2O <=> ADP + Orthophosphate + 2-(Formamido)-N1-(5'-phosphoribosyl)acetamidine + L-Glutamate (R04463, EC 6.3.5.3). Catalysed by phosphoribosylformylglycinamidine synthase subunit PurQ / glutaminase: Ddes_0976; phosphoribosylformylglycinamidine synthase subunit PurSL: Ddes_1913.
* 2-(Formamido)-N1-(5'-phosphoribosyl)acetamidine <=> Aminoimidazole ribotide. ATP + 2-(Formamido)-N1-(5'-phosphoribosyl)acetamidine <=> ADP + Orthophosphate + Aminoimidazole ribotide (R04208, EC 6.3.3.1). Catalysed by phosphoribosylformylglycinamidine cyclo-ligase: Ddes_1839.
* 5-Carboxyamino-1-(5-phospho-D-ribosyl)imidazole <=> 1-(5-Phospho-D-ribosyl)-5-amino-4-imidazolecarboxylate (R07405, EC 5.4.99.18). Catalysed by 5-(carboxyamino)imidazole ribonucleotide mutase: Ddes_2322.
* 1-(5-Phospho-D-ribosyl)-5-amino-4-imidazolecarboxylate <=> 1-(5'-Phosphoribosyl)-5-amino-4-(N-succinocarboxamide)-imidazole. ATP + 1-(5-Phospho-D-ribosyl)-5-amino-4-imidazolecarboxylate + L-Aspartate <=> ADP + Orthophosphate + 1-(5'-Phosphoribosyl)-5-amino-4-(N-succinocarboxamide)-imidazole (R04591, EC 6.3.2.6). Catalysed by phosphoribosylaminoimidazole-succinocarboxamide synthase: Ddes_0315, Ddes_1050.
* 1-(5'-Phosphoribosyl)-5-amino-4-(N-succinocarboxamide)-imidazole <=> 1-(5'-Phosphoribosyl)-5-amino-4-imidazolecarboxamide. 1-(5'-Phosphoribosyl)-5-amino-4-(N-succinocarboxamide)-imidazole <=> Fumarate + 1-(5'-Phosphoribosyl)-5-amino-4-imidazolecarboxamide (R04559, EC 4.3.2.2). Catalysed by adenylosuccinate lyase: Ddes_0095.
* 1-(5'-Phosphoribosyl)-5-amino-4-imidazolecarboxamide <=> 1-(5'-Phosphoribosyl)-5-formamido-4-imidazolecarboxamide. 10-Formyltetrahydrofolate + 1-(5'-Phosphoribosyl)-5-amino-4-imidazolecarboxamide <=> Tetrahydrofolate + 1-(5'-Phosphoribosyl)-5-formamido-4-imidazolecarboxamide (R04560, EC 2.1.2.3). Catalysed by phosphoribosylaminoimidazolecarboxamide formyltransferase / IMP cyclohydrolase: Ddes_2264.
* 2-Octaprenyl-6-methoxy-1,4-benzoquinone <=> 2-Octaprenyl-3-methyl-6-methoxy-1,4-benzoquinone. 2-Octaprenyl-6-methoxy-1,4-benzoquinone + S-Adenosyl-L-methionine <=> 2-Octaprenyl-3-methyl-6-methoxy-1,4-benzoquinone + S-Adenosyl-L-homocysteine (R04990). Catalysed by demethylmenaquinone methyltransferase / 2-methoxy-6-polyprenyl-1,4-benzoquinol methylase: Ddes_1908.
* Butanoyl-CoA <=> Crotonoyl-CoA. Butanoyl-CoA + NADP+ <=> Crotonoyl-CoA + NADPH + H+ (R09738, EC 1.3.1.86). Catalysed by crotonyl-CoA reductase: Ddes_1332.
* UDP-glucose <=> D-Glucose 1-phosphate. UTP + D-Glucose 1-phosphate <=> Diphosphate + UDP-glucose (R00289, EC 2.7.7.9). Catalysed by UTP--glucose-1-phosphate uridylyltransferase: Ddes_1712.
* UDP-glucose <=> Amylose. UDP-glucose + Amylose <=> UDP + Amylose (R00292, EC 2.4.1.11). Catalysed by glycogen phosphorylase/synthase: Ddes_0468.
* Enzyme N6-(dihydrolipoyl)lysine + NAD+ <=> Enzyme N6-(lipoyl)lysine + NADH + H+ (R07618, EC 1.8.1.4). Catalysed by dihydrolipoyl dehydrogenase: Ddes_0151, Ddes_1416, Ddes_2347.

## Other genes on the map
* Ddes_1612: fatty acid/phospholipid synthesis protein PlsX [K03621; EC 2.3.1.274]

## Modules complete in this genome
* Lysine biosynthesis, DAP aminotransferase pathway, aspartate => lysine (M00527)
* Valine/isoleucine biosynthesis, pyruvate => valine / 2-oxobutanoate => isoleucine (M00019)
* Cysteine biosynthesis, serine => cysteine (M00021)
* Tryptophan biosynthesis, chorismate => tryptophan (M00023)
* C10-C20 isoprenoid biosynthesis, bacteria (M00364)
* C5 isoprenoid biosynthesis, non-mevalonate pathway (M00096)
* Leucine biosynthesis, 2-oxoisovalerate => 2-oxoisocaproate (M00432)
* Heme biosynthesis, archaea, siroheme => heme (M00847)
* dTDP-L-Rha biosynthesis, Glc-1P => dTDP-L-Rha (M00793)
